One subsystem of CP063780 (sDiegoMart/coralme), a genome-scale metabolic model of an organism or community that the file does not name: 15 reactions and 16 genes.
The model file names no subsystems; reactions are grouped by the subsystem or pathway that their identifiers have in BiGG, VMH, KEGG or MetaCyc, so a group may be only a fragment of its pathway.

1. Enolase, EC 4.2.1.11
   D-Glycerate 2-phosphate <-> H2O + Phosphoenolpyruvate  (cytosol)
   Genes: G_PA14_17320 [IH404_07775]
   Rhea 10164, 10165; KEGG R00658; MetaNetX MNXR97932

2. Pyruvate kinase, EC 2.7.1.40
   ADP + H+ + Phosphoenolpyruvate -> ATP + Pyruvate  (cytosol)
   Genes: G_PA14_45050 [IH404_10095] or G_PA14_56240 [IH404_22695]
   Rhea 18157, 18158; KEGG R00200; MetaNetX MNXR103371

3. Phosphoenolpyruvate synthase, EC 2.7.9.2
   ATP + H2O + Pyruvate -> Phosphate + 2 H+ + AMP + Phosphoenolpyruvate  (cytosol)
   Genes: G_PA14_41670 [IH404_20980]
   Rhea 11364, 11365; KEGG R00199; MetaNetX MNXR103140

4. Fructose-bisphosphate aldolase, EC 4.1.2.13
   D-Fructose 1,6-bisphosphate <-> Dihydroxyacetone phosphate + Glyceraldehyde 3-phosphate  (cytosol)
   Genes: G_PA14_07230 [IH404_26465]
   Rhea 14729, 14730; KEGG R01068; MetaNetX MNXR99459

5. Triose-phosphate isomerase, EC 5.3.1.1
   Dihydroxyacetone phosphate <-> Glyceraldehyde 3-phosphate  (cytosol)
   Genes: G_PA14_62830 [IH404_24105]
   Rhea 18585, 18586; KEGG R01015; MetaNetX MNXR104918

6. Glyceraldehyde-3-phosphate dehydrogenase, EC 1.2.1.12, 1.2.1.59
   Phosphate + NAD+ + Glyceraldehyde 3-phosphate <-> H+ + NADH + 3-Phospho-D-glyceroyl phosphate  (cytosol)
   Genes: G_PA14_22890 [IH404_22765] or G_PA14_25250 [IH404_09205]
   Rhea 10300, 10301; KEGG R01061; MetaNetX MNXR100040

7. Phosphoglycerate kinase, EC 2.7.2.3
   ATP + 3-Phospho-D-glycerate <-> ADP + 3-Phospho-D-glyceroyl phosphate  (cytosol)
   Genes: G_PA14_07190 [IH404_26480]
   Rhea 14801, 14802; KEGG R01512; MetaNetX MNXR102538

8. D-glyceraldehyde 3-phosphate:NADP+ oxidoreductase, EC 1.2.1.9, 1.2.1.12
   H2O + NADP+ + Glyceraldehyde 3-phosphate -> 2 H+ + NADPH + 3-Phospho-D-glycerate  (cytosol)
   Genes: G_PA14_34600 [IH404_17530] or G_PA14_25250 [IH404_09205]

9. Phosphoglycerate mutase, EC 5.4.2.1, 5.4.2.11, 5.4.2.12
   D-Glycerate 2-phosphate <-> 3-Phospho-D-glycerate  (cytosol)
   Genes: G_PA14_67770 [IH404_02580]
   Rhea 15901, 15902; KEGG R01518; MetaNetX MNXR102547

10. Fructose-bisphosphatase, EC 3.1.3.11
   H2O + D-Fructose 1,6-bisphosphate -> Phosphate + D-Fructose 6-phosphate  (cytosol)
   Genes: G_PA14_67490 [IH404_02650]
   Rhea 11064, 11065; MetaNetX MNXR99465

11. Glucose-6-phosphate isomerase, EC 5.3.1.9
   D-Glucose 6-phosphate <-> D-Fructose 6-phosphate  (cytosol)
   Genes: G_PA14_62620 [IH404_24030]
   MetaNetX MNXR102535

12. Hexokinase (D-glucose:ATP), EC 2.7.1.1, 2.7.1.2
   ATP + D-Glucose -> ADP + H+ + D-Glucose 6-phosphate  (cytosol)
   Genes: G_PA14_22930 [PA14_22930]
   Rhea 17825, 17826; KEGG R00299; MetaNetX MNXR100612

13. Glycogen phosphorylase, EC 2.4.1.1
   Phosphate + Glycogen -> D-Glucose 1-phosphate  (cytosol)
   Genes: G_PA14_36840 [IH404_02645]
   MetaNetX MNXR100214

14. Glucose-1-phosphate adenylyltransferase, EC 2.7.7.27
   ATP + H+ + D-Glucose 1-phosphate -> Diphosphate + ADPglucose  (cytosol)
   Rhea 12123, 12122; KEGG R00948; MetaNetX MNXR100243

15. Glycogen synthase (ADPGlc), EC 2.4.1.21
   ADPglucose -> ADP + H+ + Glycogen  (cytosol)
   Genes: G_PA14_36570 [PA14_36570]
   MetaNetX MNXR100223

Genes: G_PA14_17320, G_PA14_07230, G_PA14_67490, G_PA14_22890, G_PA14_25250, G_PA14_36840, G_PA14_36570, G_PA14_22930, G_PA14_62620, G_PA14_07190, G_PA14_67770, G_PA14_41670, G_PA14_45050, G_PA14_56240, G_PA14_62830, G_PA14_34600

Subsystem: Glycolysis / Gluconeogenesis